A KEGG organism pathway
Organism: Pseudoalteromonas lipolytica (Prokaryotes > Bacteria > other Gammaproteobacteria > Pseudoalteromonas) (part 6 of 8)
Derived from the reference map by orthology, which does not show that the pathway is active here.

[Further reactions]
- 1-Acyl-sn-glycerol 3-phosphate <=> Phosphatidate. Phosphatidate + CoA <=> 1-Acyl-sn-glycerol 3-phosphate + Acyl-CoA (R02241, EC 2.3.1.51). Catalysed by 1-acyl-sn-glycerol-3-phosphate acyltransferase: D0907_13065.
- (S)-1-Pyrroline-5-carboxylate <=> L-Proline. L-Proline + NAD+ <=> (S)-1-Pyrroline-5-carboxylate + NADH + H+ (R01248, EC 1.5.1.2). Catalysed by pyrroline-5-carboxylate reductase: D0907_13175.
- Prephenate <=> 3-(4-Hydroxyphenyl)pyruvate. Prephenate + NAD+ <=> 3-(4-Hydroxyphenyl)pyruvate + CO2 + NADH + H+ (R01728, EC 1.3.1.12). Catalysed by chorismate mutase / prephenate dehydrogenase: D0907_10930.
- Succinate semialdehyde <=> Succinate. Succinate semialdehyde + NAD+ + H2O <=> Succinate + NADH + H+ (R00713, EC 1.2.1.16). Catalysed by succinate-semialdehyde dehydrogenase / glutarate-semialdehyde dehydrogenase: D0907_12955, D0907_14935.
- Succinate semialdehyde <=> Succinate. Succinate semialdehyde + NADP+ + H2O <=> Succinate + NADPH + H+ (R00714, EC 1.2.1.16, 1.2.1.79). Catalysed by succinate-semialdehyde dehydrogenase / glutarate-semialdehyde dehydrogenase: D0907_12955, D0907_14935.
- alpha-D-Glucose 6-phosphate <=> D-Glucose 1-phosphate. D-Glucose 1-phosphate <=> alpha-D-Glucose 6-phosphate (R00959, EC 5.4.2.2). Catalysed by phosphoglucomutase: D0907_08685.
- Pectin <=> Pectate. Pectin + n H2O <=> n Methanol + Pectate (R02362, EC 3.1.1.11). Catalysed by pectinesterase: D0907_19645.
- L-Ornithine <=> D-Ornithine (R00672, EC 5.1.1.10). Catalysed by amino-acid racemase: D0907_18350.
- L-Arogenate <=> L-Phenylalanine. L-Arogenate <=> L-Phenylalanine + H2O + CO2 (R00691, EC 4.2.1.51). Catalysed by chorismate mutase / prephenate dehydratase: D0907_04975.
- L-Ornithine <=> Putrescine. L-Ornithine <=> Putrescine + CO2 (R00670, EC 4.1.1.17). Catalysed by ornithine decarboxylase: D0907_16670.
- Hexadecanoic acid <=> Palmitoyl-CoA. ATP + Hexadecanoic acid + CoA <=> AMP + Palmitoyl-CoA + Diphosphate (R01280, EC 6.2.1.3). Catalysed by long-chain-fatty-acid---CoA ligase: fadD (D0907_17080), D0907_19785.
- D-Ribose 5-phosphate <=> 5-Phospho-alpha-D-ribose 1-diphosphate. ATP + D-Ribose 5-phosphate <=> AMP + 5-Phospho-alpha-D-ribose 1-diphosphate (R01049, EC 2.7.6.1). Catalysed by ribose-phosphate pyrophosphokinase: D0907_10435.
- 2-Oxoadipate <=> Glutaryl-CoA. 2-Oxoadipate + CoA + NAD+ <=> Glutaryl-CoA + CO2 + NADH + H+ (R01933, EC 1.2.1.-). Catalysed by dihydrolipoyl dehydrogenase: lpdA; 2-oxoglutarate dehydrogenase E2 component (dihydrolipoamide succinyltransferase): D0907_07690.
- Malonyl-[acyl-carrier protein] + Hexadecanoyl-[acp] <=> 3-Oxostearoyl-[acp]. Hexadecanoyl-[acp] + Malonyl-[acyl-carrier protein] <=> 3-Oxostearoyl-[acp] + Acyl-carrier protein + CO2 (R07762, EC 2.3.1.179, 2.3.1.41). Catalysed by 3-oxoacyl-[acyl-carrier-protein] synthase I: D0907_10650, D0907_16590; 3-oxoacyl-[acyl-carrier-protein] synthase II: D0907_09205, D0907_16605.
- 3-Oxostearoyl-[acp] <=> (3R)-3-Hydroxyoctadecanoyl-[acyl-carrier protein]. 3-Oxostearoyl-[acp] + NADPH + H+ <=> (3R)-3-Hydroxyoctadecanoyl-[acyl-carrier protein] + NADP+ (R07763, EC 1.1.1.100). Catalysed by 3-oxoacyl-[acyl-carrier protein] reductase: D0907_08030, fabG.
- (3R)-3-Hydroxyoctadecanoyl-[acyl-carrier protein] <=> (2E)-Octadecenoyl-[acp]. (3R)-3-Hydroxyoctadecanoyl-[acyl-carrier protein] <=> (2E)-Octadecenoyl-[acp] + H2O (R07764, EC 2.3.1.-, 4.2.1.-). Catalysed by 3-hydroxyacyl-[acyl-carrier-protein] dehydratase: fabZ.
- Retinol <=> Retinal. Retinol + NAD+ <=> Retinal + NADH + H+ (R02124, EC 1.1.1.1). Catalysed by S-(hydroxymethyl)glutathione dehydrogenase / alcohol dehydrogenase: D0907_07410; alcohol dehydrogenase, propanol-preferring: adhP (D0907_17185).
- CoA <=> Acyl-carrier protein. CoA + Apo-[acyl-carrier protein] <=> Adenosine 3',5'-bisphosphate + Acyl-carrier protein (R01625, EC 2.7.8.-). Catalysed by 4'-phosphopantetheinyl transferase: D0907_09790.
- Acyl-carrier protein <=> Pantetheine 4'-phosphate. Acyl-carrier protein + H2O <=> Pantetheine 4'-phosphate + Apo-[acyl-carrier protein] (R01623, EC 3.1.4.14). Catalysed by acyl carrier protein phosphodiesterase: D0907_11800.
- Pantetheine 4'-phosphate <=> Dephospho-CoA. Dephospho-CoA + H2O <=> Pantetheine 4'-phosphate + AMP (R03036, EC 3.6.1.9). Catalysed by nucleoside triphosphate diphosphatase: D0907_12060.
- Acetoacetyl-CoA <=> Acetoacetate. Succinyl-CoA + Acetoacetate <=> Succinate + Acetoacetyl-CoA (R00410, EC 2.8.3.5). Catalysed by 3-oxoacid CoA-transferase subunit A: D0907_07965, D0907_15970; 3-oxoacid CoA-transferase subunit B: D0907_07960, D0907_15965.
- (S)-3-Hydroxybutanoyl-CoA <=> (R)-3-Hydroxybutanoyl-CoA (R03276, EC 5.1.2.3). Catalysed by 3-hydroxyacyl-CoA dehydrogenase / enoyl-CoA hydratase / 3-hydroxybutyryl-CoA epimerase: fadJ; 3-hydroxyacyl-CoA dehydrogenase / enoyl-CoA hydratase / 3-hydroxybutyryl-CoA epimerase / enoyl-CoA isomerase: fadB.
- Crotonoyl-CoA <=> Butanoyl-CoA. Butanoyl-CoA + NAD+ <=> Crotonoyl-CoA + NADH + H+ (R01171, EC 1.3.1.44). Catalysed by enoyl-[acyl-carrier protein] reductase / trans-2-enoyl-CoA reductase (NAD+): D0907_12405.
- Propanoyl-CoA <=> Propanoyl phosphate. Propanoyl-CoA + Orthophosphate <=> Propanoyl phosphate + CoA (R00921, EC 2.3.1.8). Catalysed by phosphate acetyltransferase: D0907_07145.
- Propanoyl-CoA <=> 2-Methylacetoacetyl-CoA. Propanoyl-CoA + Acetyl-CoA <=> CoA + 2-Methylacetoacetyl-CoA (R00927, EC 2.3.1.16). Catalysed by acetyl-CoA acyltransferase: fadA, fadI.
- Propanoyl-CoA <=> Enzyme N6-(S-propyldihydrolipoyl)lysine. Propanoyl-CoA + Enzyme N6-(dihydrolipoyl)lysine <=> CoA + Enzyme N6-(S-propyldihydrolipoyl)lysine (R10998, EC 2.3.1.168). Catalysed by 2-oxoisovalerate dehydrogenase E2 component (dihydrolipoyl transacylase): D0907_08665.
- 2,5-Dichloro-4-oxohex-2-enedioate <=> 2,5-Dichloro-carboxymethylenebut-2-en-4-olide. 2,5-Dichloro-carboxymethylenebut-2-en-4-olide + H2O <=> 2,5-Dichloro-4-oxohex-2-enedioate (R06835, EC 3.1.1.45). Catalysed by carboxymethylenebutenolidase: D0907_11355.
- L-Glutamate <=> L-Glutamine. L-Glutamine + H2O <=> L-Glutamate + Ammonia (R00256, EC 3.5.1.2, 6.3.5.5). Catalysed by glutaminase: D0907_03100; carbamoyl-phosphate synthase large subunit: D0907_09885; carbamoyl-phosphate synthase small subunit: D0907_09890.
- 2-Oxoglutaramate <=> 2-Oxoglutarate. 2-Oxoglutaramate + H2O <=> 2-Oxoglutarate + Ammonia (R00269, EC 3.5.1.3). Catalysed by omega-amidase: D0907_15840.
- L-Glutamate <=> D-Glutamate (R00260, EC 5.1.1.3). Catalysed by glutamate racemase: D0907_01820.
- 2-Oxoglutarate <=> L-Glutamate. 2 L-Glutamate + NADP+ <=> L-Glutamine + 2-Oxoglutarate + NADPH + H+ (R00114, EC 1.4.1.13). Catalysed by glutamate synthase (NADPH) large chain: D0907_09965; glutamate synthase (NADPH) small chain: D0907_09960.
- L-Glutamate <=> (S)-1-Pyrroline-5-carboxylate. (S)-1-Pyrroline-5-carboxylate + NAD+ + 2 H2O <=> L-Glutamate + NADH + H+ (R00707, EC 1.2.1.88). Catalysed by RHH-type transcriptional regulator, proline utilization regulon repressor / proline dehydrogenase / delta 1-pyrroline-5-carboxylate dehydrogenase: putA.
- 2-Oxoglutarate <=> L-Glutamate. L-Glutamate + NAD+ + H2O <=> 2-Oxoglutarate + Ammonia + NADH + H+ (R00243, EC 1.4.1.2). Catalysed by glutamate dehydrogenase: D0907_07575.
- Glyoxylate <=> Glycolate. Glycolate + NADP+ <=> Glyoxylate + NADPH + H+ (R00465, EC 1.1.1.79). Catalysed by glyoxylate/hydroxypyruvate reductase: D0907_11115.
- (4R)-4-Hydroxy-2-oxoglutarate <=> L-erythro-4-Hydroxyglutamate. L-erythro-4-Hydroxyglutamate + 2-Oxoglutarate <=> (4R)-4-Hydroxy-2-oxoglutarate + L-Glutamate (R05052, EC 2.6.1.1). Catalysed by aspartate aminotransferase: D0907_05010.
- L-erythro-4-Hydroxyglutamate <=> L-1-Pyrroline-3-hydroxy-5-carboxylate. L-1-Pyrroline-3-hydroxy-5-carboxylate + NAD+ + 2 H2O <=> L-erythro-4-Hydroxyglutamate + NADH + H+ (R04444, EC 1.2.1.88). Catalysed by RHH-type transcriptional regulator, proline utilization regulon repressor / proline dehydrogenase / delta 1-pyrroline-5-carboxylate dehydrogenase: putA.
- L-erythro-4-Hydroxyglutamate <=> L-1-Pyrroline-3-hydroxy-5-carboxylate. L-1-Pyrroline-3-hydroxy-5-carboxylate + NADP+ + 2 H2O <=> L-erythro-4-Hydroxyglutamate + NADPH + H+ (R04445, EC 1.2.1.88). Catalysed by RHH-type transcriptional regulator, proline utilization regulon repressor / proline dehydrogenase / delta 1-pyrroline-5-carboxylate dehydrogenase: putA.
- L-erythro-4-Hydroxyglutamate <=> L-4-Hydroxyglutamate semialdehyde. L-erythro-4-Hydroxyglutamate + NADH + H+ <=> L-4-Hydroxyglutamate semialdehyde + NAD+ + H2O (R05051, EC 1.2.1.88). Catalysed by RHH-type transcriptional regulator, proline utilization regulon repressor / proline dehydrogenase / delta 1-pyrroline-5-carboxylate dehydrogenase: putA.
- (4R)-4-Hydroxy-2-oxoglutarate <=> L-erythro-4-Hydroxyglutamate. D-Aspartate + (4R)-4-Hydroxy-2-oxoglutarate <=> Oxaloacetate + L-erythro-4-Hydroxyglutamate (R05053, EC 2.6.1.21). Catalysed by D-alanine transaminase: D0907_18475.
- Glycine <=> L-2-Amino-3-oxobutanoic acid. Acetyl-CoA + Glycine <=> CoA + L-2-Amino-3-oxobutanoic acid (R00371, EC 2.3.1.29). Catalysed by glycine C-acetyltransferase: D0907_03180.
- Glycine <=> L-Threonine. L-Threonine <=> Glycine + Acetaldehyde (R00751, EC 4.1.2.48). Catalysed by threonine aldolase: D0907_17560.
- L-Threonine <=> L-2-Amino-3-oxobutanoic acid. L-Threonine + NAD+ <=> L-2-Amino-3-oxobutanoic acid + NADH + H+ (R01465, EC 1.1.1.103). Catalysed by threonine 3-dehydrogenase: D0907_03185.
- Acetate <=> Acetyl adenylate. ATP + Acetate <=> Diphosphate + Acetyl adenylate (R00316, EC 6.2.1.1). Catalysed by acetyl-CoA synthetase: acs.
- Acetyl adenylate <=> Acetyl-CoA. Acetyl adenylate + CoA <=> AMP + Acetyl-CoA (R00236, EC 6.2.1.1). Catalysed by acetyl-CoA synthetase: acs.
- Acetaldehyde <=> Acetate. Acetaldehyde + NADP+ + H2O <=> Acetate + NADPH + H+ (R00711, EC 1.2.1.-). Catalysed by aldehyde dehydrogenase: D0907_19530.
- Pyruvate <=> Acetyl-CoA. Pyruvate + CoA + NAD+ <=> Acetyl-CoA + CO2 + NADH + H+ (R00209, EC 1.2.1.104). Catalysed by pyruvate dehydrogenase E1 component: aceE (D0907_13700); dihydrolipoyl dehydrogenase: lpdA; pyruvate dehydrogenase E2 component (dihydrolipoyllysine-residue acetyltransferase): D0907_13695.
- Pyruvate <=> (R)-Lactate. (R)-Lactate + Acceptor <=> Pyruvate + Reduced acceptor (R00297, EC 1.1.99.6). Catalysed by D-lactate dehydrogenase: D0907_18500.
- Pyruvate <=> (R)-Lactate. (R)-Lactate + NAD+ <=> Pyruvate + NADH + H+ (R00704, EC 1.1.1.28). Catalysed by D-lactate dehydrogenase: D0907_09780.
- Pyruvate <=> L-Cysteine. L-Cysteine + H2O <=> Hydrogen sulfide + Pyruvate + Ammonia (R00782, EC 4.4.1.13). Catalysed by cysteine-S-conjugate beta-lyase: D0907_06630.
- L-Cystine <=> Thiocysteine. L-Cystine + H2O <=> Pyruvate + Ammonia + Thiocysteine (R02408, EC 4.4.1.13). Catalysed by cysteine-S-conjugate beta-lyase: D0907_06630.
- L-Cysteate <=> 3-Sulfopyruvate. L-Cysteate + 2-Oxoglutarate <=> 3-Sulfopyruvate + L-Glutamate (R02433, EC 2.6.1.1). Catalysed by aspartate aminotransferase: D0907_05010.
- Pyruvate <=> D-Alanine. D-Alanine + 2-Oxoglutarate <=> Pyruvate + D-Glutamate (R01148, EC 2.6.1.21). Catalysed by D-alanine transaminase: D0907_18475.
- D-Alanine <=> D-Alanyl-D-alanine. ATP + 2 D-Alanine <=> ADP + Orthophosphate + D-Alanyl-D-alanine (R01150, EC 6.3.2.4). Catalysed by D-alanine-D-alanine ligase: D0907_02700.
- Pyruvate <=> D-Alanine. D-Amino acid + Pyruvate <=> 2-Oxo acid + D-Alanine (R01344, EC 2.6.1.21). Catalysed by D-alanine transaminase: D0907_18475.
- Pyruvate <=> Mercaptopyruvate. Mercaptopyruvate + Thioredoxin <=> Hydrogen sulfide + Pyruvate + Thioredoxin disulfide (R03105, EC 2.8.1.2). Catalysed by thiosulfate/3-mercaptopyruvate sulfurtransferase: D0907_02895.
- L-Cysteine <=> D-Cysteine (R00903, EC 5.1.1.10). Catalysed by amino-acid racemase: D0907_18350.
- 3-Sulfinylpyruvate <=> 3-Sulfino-L-alanine. 3-Sulfino-L-alanine + 2-Oxoglutarate <=> 3-Sulfinylpyruvate + L-Glutamate (R02619, EC 2.6.1.1). Catalysed by aspartate aminotransferase: D0907_05010.
- L-Cysteine + [Enzyme]-cysteine <=> [Enzyme]-S-sulfanylcysteine. [Enzyme]-cysteine + L-Cysteine <=> [Enzyme]-S-sulfanylcysteine + L-Alanine (R07460, EC 2.8.1.7). Catalysed by cysteine desulfurase: D0907_05930, D0907_14965.
- Mercaptopyruvate <=> L-Cysteine. L-Cysteine + 2-Oxoglutarate <=> Mercaptopyruvate + Glutamate (R00896, EC 2.6.1.1). Catalysed by aspartate aminotransferase: D0907_05010.
- Methylglyoxal <=> Hydroxyacetone. Methylglyoxal + NADPH + H+ <=> Hydroxyacetone + NADP+ (R02528, EC 1.1.1.-). Catalysed by NADP-dependent alcohol dehydrogenase: D0907_00580.
- Phosphoenolpyruvate <=> Pyruvate. Nucleoside triphosphate + Pyruvate <=> NDP + Phosphoenolpyruvate (R02320, EC 2.7.1.40). Catalysed by pyruvate kinase: pyk.
- Oxaloacetate <=> L-Aspartate. L-Aspartate + H2O + Oxygen <=> Oxaloacetate + Ammonia + Hydrogen peroxide (R00357, EC 1.4.3.16). Catalysed by L-aspartate oxidase: D0907_12140.
- Oxaloacetate <=> Pyruvate. Oxaloacetate + 2 Sodium cation <=> Pyruvate + CO2 + 2 Sodium cation (R12212, EC 7.2.4.2). Catalysed by oxaloacetate decarboxylase (Na+ extruding) subunit alpha: oadA (D0907_04300); oxaloacetate decarboxylase (Na+ extruding) subunit gamma: D0907_04295; carboxybiotin decarboxylase: D0907_04305.
- Glyoxylate <=> Glycolate. Glycolate + NAD+ <=> Glyoxylate + NADH + H+ (R00717, EC 1.1.1.29). Catalysed by glycerate dehydrogenase: D0907_13270.
- 2-Oxoglutarate <=> Succinyl-CoA. 2-Oxoglutarate + CoA + NAD+ <=> Succinyl-CoA + CO2 + NADH + H+ (R08549, EC 1.2.1.105). Catalysed by 2-oxoglutarate dehydrogenase E1 component: D0907_07685; dihydrolipoyl dehydrogenase: lpdA; 2-oxoglutarate dehydrogenase E2 component (dihydrolipoamide succinyltransferase): D0907_07690.
- D-Glutamate <=> D-Glutamine. D-Glutamine + H2O <=> D-Glutamate + Ammonia (R01579, EC 3.5.1.2). Catalysed by glutaminase: D0907_03100.
- L-Glutamine <=> D-Glutamine (R00579, EC 5.1.1.10). Catalysed by amino-acid racemase: D0907_18350.
- 2-Methylprop-2-enoyl-CoA <=> (S)-3-Hydroxyisobutyryl-CoA. 2-Methylprop-2-enoyl-CoA + H2O <=> (S)-3-Hydroxyisobutyryl-CoA (R04224, EC 4.2.1.17). Catalysed by 3-hydroxyacyl-CoA dehydrogenase / enoyl-CoA hydratase / 3-hydroxybutyryl-CoA epimerase: fadJ; 3-hydroxyacyl-CoA dehydrogenase / enoyl-CoA hydratase / 3-hydroxybutyryl-CoA epimerase / enoyl-CoA isomerase: fadB.
- (S)-3-Hydroxyisobutyrate <=> (S)-Methylmalonate semialdehyde. (S)-3-Hydroxyisobutyrate + NAD+ <=> (S)-Methylmalonate semialdehyde + NADH + H+ (R05066, EC 1.1.1.31). Catalysed by 3-hydroxyisobutyrate dehydrogenase: mmsB (D0907_08025).
- (S)-Methylmalonate semialdehyde <=> Propanoyl-CoA. (S)-Methylmalonate semialdehyde + CoA + NAD+ <=> Propanoyl-CoA + CO2 + NADH + H+ (R00935, EC 1.2.1.27). Catalysed by malonate-semialdehyde dehydrogenase (acetylating) / methylmalonate-semialdehyde dehydrogenase: mmsA.
- 2-Methylpropanoyl-CoA <=> [Dihydrolipoyllysine-residue (2-methylpropanoyl)transferase] S-(2-methylpropanoyl)dihydrolipoyllysine. 2-Methylpropanoyl-CoA + Enzyme N6-(dihydrolipoyl)lysine <=> CoA + [Dihydrolipoyllysine-residue (2-methylpropanoyl)transferase] S-(2-methylpropanoyl)dihydrolipoyllysine (R02662, EC 2.3.1.168). Catalysed by 2-oxoisovalerate dehydrogenase E2 component (dihydrolipoyl transacylase): D0907_08665.
- (9Z,12Z,15Z)-Octadecatrienoic acid <=> Phosphatidylcholine. Phosphatidylcholine + H2O <=> 1-Acyl-sn-glycero-3-phosphocholine + (9Z,12Z,15Z)-Octadecatrienoic acid (R07859, EC 3.1.1.4). Catalysed by phospholipase A1/A2: D0907_01345.
- (9Z,12Z,15Z)-Octadecatrienoic acid <=> Phosphatidylcholine. Phosphatidylcholine + H2O <=> 2-Acyl-sn-glycero-3-phosphocholine + (9Z,12Z,15Z)-Octadecatrienoic acid (R07860, EC 3.1.1.32). Catalysed by phospholipase A1/A2: D0907_01345.
- Phenylpyruvate <=> 2-Hydroxyphenylacetate. Phenylpyruvate + Oxygen <=> 2-Hydroxyphenylacetate + CO2 (R01372, EC 1.13.11.27). Catalysed by 4-hydroxyphenylpyruvate dioxygenase: hppD.
- D-Phenylalanine <=> Phenylpyruvate. D-Phenylalanine + 2-Oxoglutarate <=> Phenylpyruvate + D-Glutamate (R01582, EC 2.6.1.21). Catalysed by D-alanine transaminase: D0907_18475.
- 2-Phenylacetamide <=> Phenylacetic acid. 2-Phenylacetamide + H2O <=> Phenylacetic acid + Ammonia (R02540, EC 3.5.1.4). Catalysed by amidase: D0907_16805.
- L-Phenylalanine <=> 2-Phenylacetamide. L-Phenylalanine + Oxygen <=> 2-Phenylacetamide + CO2 (R00698, EC 1.11.1.21). Catalysed by catalase-peroxidase: katG (D0907_14325), katG (D0907_18640).
- L-Phenylalanine <=> L-Tyrosine. Tetrahydrobiopterin + L-Phenylalanine + Oxygen <=> Dihydrobiopterin + L-Tyrosine + H2O (R01795, EC 1.14.16.1). Catalysed by phenylalanine-4-hydroxylase: D0907_05535.
- Mandelonitrile <=> Prunasin. Prunasin + H2O <=> Mandelonitrile + D-Glucose (R02558, EC 3.2.1.21). Catalysed by beta-glucosidase: D0907_09095, D0907_12885; beta-glucosidase: D0907_09045, D0907_12895.
- Prunasin <=> Amygdalin. Prunasin + D-Glucose <=> Amygdalin + H2O (R02985, EC 3.2.1.21). Catalysed by beta-glucosidase: D0907_09095, D0907_12885; beta-glucosidase: D0907_09045, D0907_12895.
- Quercetin <=> Isoquercitrin. Isoquercitrin + H2O <=> Quercetin + beta-D-Glucose (R13065, EC 3.2.1.21). Catalysed by beta-glucosidase: D0907_09095, D0907_12885; beta-glucosidase: D0907_09045, D0907_12895.
- 4-Coumaryl alcohol <=> p-Hydroxyphenyl lignin (R04007, EC 1.11.1.21). Catalysed by catalase-peroxidase: katG.
- Coniferyl alcohol <=> Guaiacyl lignin (R02596, EC 1.11.1.21). Catalysed by catalase-peroxidase: katG.
- Sinapyl alcohol <=> Syringyl lignin (R03919, EC 1.11.1.21). Catalysed by catalase-peroxidase: katG.
- Itaconate <=> Itaconyl-CoA. ATP + Itaconate + CoA <=> ADP + Orthophosphate + Itaconyl-CoA (R02404, EC 6.2.1.5). Catalysed by succinyl-CoA synthetase alpha subunit: D0907_07700; succinyl-CoA synthetase beta subunit: D0907_07695.
- Glycerone phosphate <=> Methylglyoxal. Glycerone phosphate <=> Methylglyoxal + Orthophosphate (R01016, EC 4.2.3.3). Catalysed by methylglyoxal synthase: D0907_11280.
- D-Fructose 6-phosphate <=> D-Fructose 1,6-bisphosphate. Diphosphate + D-Fructose 6-phosphate <=> Orthophosphate + D-Fructose 1,6-bisphosphate (R00764, EC 2.7.1.90). Catalysed by ATP-dependent phosphofructokinase / diphosphate-dependent phosphofructokinase: D0907_17815.
- D-Ribulose 5-phosphate <=> D-Ribulose. ATP + D-Ribulose <=> ADP + D-Ribulose 5-phosphate (R01526, EC 2.7.1.16). Catalysed by L-ribulokinase: D0907_16275.
- GTP <=> GMP. GTP + H2O <=> GMP + Diphosphate (R00426, EC 3.6.1.9). Catalysed by nucleoside triphosphate diphosphatase: D0907_12060.
- GTP <=> Guanosine 3'-diphosphate 5'-triphosphate. ATP + GTP <=> AMP + Guanosine 3'-diphosphate 5'-triphosphate (R00429, EC 2.7.6.5). Catalysed by GTP pyrophosphokinase: D0907_12065; GTP diphosphokinase / guanosine-3',5'-bis(diphosphate) 3'-diphosphatase: D0907_14085.
- Guanosine 3'-diphosphate 5'-triphosphate <=> Guanosine 3',5'-bis(diphosphate). Guanosine 3'-diphosphate 5'-triphosphate + H2O <=> Guanosine 3',5'-bis(diphosphate) + Orthophosphate (R03409, EC 3.6.1.11, 3.6.1.40). Catalysed by exopolyphosphatase / guanosine-5'-triphosphate,3'-diphosphate pyrophosphatase: D0907_00890, ppx (D0907_15095).
- Guanosine 3',5'-bis(diphosphate) <=> GDP. Guanosine 3',5'-bis(diphosphate) + H2O <=> GDP + Diphosphate (R00336, EC 3.1.7.2). Catalysed by GTP diphosphokinase / guanosine-3',5'-bis(diphosphate) 3'-diphosphatase: D0907_14085.
- GDP <=> GTP. GTP + Pyruvate <=> GDP + Phosphoenolpyruvate (R00430, EC 2.7.1.40). Catalysed by pyruvate kinase: pyk.
- GMP <=> Guanosine. ATP + Guanosine <=> ADP + GMP (R01228, EC 2.7.1.73). Catalysed by inosine kinase: D0907_03105.
- Xanthosine 5'-phosphate <=> Xanthosine. Xanthosine 5'-phosphate + H2O <=> Xanthosine + Orthophosphate (R02719, EC 3.1.3.5). Catalysed by 5'/3'-nucleotidase: surE; 5'-nucleotidase / UDP-sugar diphosphatase: D0907_11235, D0907_17950, D0907_19950.
- Xanthosine <=> Xanthine. Xanthosine + Orthophosphate <=> Xanthine + alpha-D-Ribose 1-phosphate (R02297, EC 2.4.2.1). Catalysed by purine-nucleoside phosphorylase: deoD; purine/pyrimidine-nucleoside phosphorylase: D0907_03490.
- dGTP <=> dGMP. dGTP + H2O <=> dGMP + Diphosphate (R01855, EC 3.6.1.-). Catalysed by XTP/dITP diphosphohydrolase: D0907_13190.
- dGTP <=> Deoxyguanosine. dGTP + H2O <=> Deoxyguanosine + Triphosphate (R01856, EC 3.1.5.1). Catalysed by dGTPase: D0907_09490, D0907_18770.
- Deoxyguanosine <=> dGMP. dGMP + H2O <=> Deoxyguanosine + Orthophosphate (R01968, EC 3.1.3.5). Catalysed by 5'/3'-nucleotidase: surE; 5'-nucleotidase / UDP-sugar diphosphatase: D0907_11235, D0907_17950, D0907_19950.
- Deoxyguanosine <=> Guanine. Deoxyguanosine + Orthophosphate <=> Guanine + 2-Deoxy-D-ribose 1-phosphate (R01969, EC 2.4.2.1). Catalysed by purine-nucleoside phosphorylase: deoD.
- GTP <=> dGTP. GTP + Formate <=> dGTP + CO2 + H2O (R11633, EC 1.1.98.6). Catalysed by ribonucleoside-triphosphate reductase (formate): nrdD (D0907_13910).
- Dihydrofolate <=> Folate. Dihydrofolate + NAD+ <=> Folate + NADH + H+ (R02235, EC 1.5.1.3). Catalysed by dihydrofolate reductase: D0907_13630.
- Folate <=> Tetrahydrofolate. Tetrahydrofolate + 2 NAD+ <=> Folate + 2 NADH + 2 H+ (R00937, EC 1.5.1.3). Catalysed by dihydrofolate reductase: D0907_13630.
- Tetrahydrofolate <=> 10-Formyltetrahydrofolate. 10-Formyltetrahydrofolate + H2O <=> Formate + Tetrahydrofolate (R00944, EC 3.5.1.10). Catalysed by formyltetrahydrofolate deformylase: purU (D0907_03610).
- Folinic acid <=> 5,10-Methenyltetrahydrofolate. ATP + Folinic acid + H+ <=> ADP + Orthophosphate + 5,10-Methenyltetrahydrofolate (R02301, EC 6.3.3.2). Catalysed by 5-formyltetrahydrofolate cyclo-ligase: D0907_12530.
- Tetrahydrofolate <=> 10-Formyltetrahydrofolate. L-Methionyl-tRNA + 10-Formyltetrahydrofolate <=> Tetrahydrofolate + N-Formylmethionyl-tRNA (R03940, EC 2.1.2.9). Catalysed by methionyl-tRNA formyltransferase: D0907_00325.
- Tetrahydrofolate <=> 5,10-Methenyltetrahydrofolate. 5'-Phosphoribosylglycinamide + 5,10-Methenyltetrahydrofolate + H2O <=> 5'-Phosphoribosyl-N-formylglycinamide + Tetrahydrofolate (R04326, EC 2.1.2.2). Catalysed by phosphoribosylglycinamide formyltransferase 1: D0907_06505.
- Folate <=> Tetrahydrofolate. Tetrahydrofolate + 2 NADP+ <=> Folate + 2 NADPH + 2 H+ (R00940, EC 1.5.1.3). Catalysed by dihydrofolate reductase: D0907_13630.
- Dihydrofolate <=> Folate. Dihydrofolate + NADP+ <=> Folate + NADPH + H+ (R02236, EC 1.5.1.3). Catalysed by dihydrofolate reductase: D0907_13630.
- Thiosulfate <=> Sulfite. Thiosulfate + Cyanide ion <=> Sulfite + Thiocyanate (R01931, EC 2.8.1.1). Catalysed by thiosulfate/3-mercaptopyruvate sulfurtransferase: D0907_02895; thiosulfate sulfurtransferase: glpE (D0907_03190); thiosulfate sulfurtransferase: D0907_01495.
- P1,P4-Bis(5'-adenosyl)tetraphosphate <=> ADP. P1,P4-Bis(5'-adenosyl)tetraphosphate + H2O <=> 2 ADP (R00125, EC 3.6.1.41). Catalysed by bis(5'-nucleosyl)-tetraphosphatase (symmetrical): D0907_13615.
- AMP <=> Adenine. AMP + H2O <=> Adenine + D-Ribose 5-phosphate (R00182, EC 3.2.2.4). Catalysed by pyrimidine/purine-5'-nucleotide nucleosidase: D0907_16950.
- Adenosine <=> Adenine. Adenosine + Orthophosphate <=> Adenine + alpha-D-Ribose 1-phosphate (R01561, EC 2.4.2.1). Catalysed by purine-nucleoside phosphorylase: deoD; purine-nucleoside/S-methyl-5'-thioadenosine phosphorylase / adenosine deaminase: pgeF; purine/pyrimidine-nucleoside phosphorylase: D0907_03490.
- AMP <=> Adenine. AMP + Diphosphate <=> Adenine + 5-Phospho-alpha-D-ribose 1-diphosphate (R00190, EC 2.4.2.7). Catalysed by adenine phosphoribosyltransferase: D0907_10070.
- ATP <=> AMP. ATP + H2O <=> AMP + Diphosphate (R00087, EC 3.6.1.9). Catalysed by nucleoside triphosphate diphosphatase: D0907_12060.
- 3',5'-Cyclic AMP <=> AMP. 3',5'-Cyclic AMP + H2O <=> AMP (R00191, EC 3.1.4.53). Catalysed by 3',5'-cyclic-AMP phosphodiesterase: D0907_13090.
- dATP <=> dADP. dATP + Pyruvate <=> dADP + Phosphoenolpyruvate (R01138, EC 2.7.1.40). Catalysed by pyruvate kinase: pyk.
- dADP <=> dAMP. ATP + dAMP <=> ADP + dADP (R01547, EC 2.7.4.3). Catalysed by adenylate kinase: D0907_10045.
- dAMP <=> Deoxyadenosine. dAMP + H2O <=> Deoxyadenosine + Orthophosphate (R02088, EC 3.1.3.5). Catalysed by 5'/3'-nucleotidase: surE; 5'-nucleotidase / UDP-sugar diphosphatase: D0907_11235, D0907_17950, D0907_19950.
- Deoxyadenosine <=> Deoxyinosine. Deoxyadenosine + H2O <=> Deoxyinosine + Ammonia (R02556, EC 3.5.4.4). Catalysed by adenosine deaminase: D0907_00820.
- Deoxyadenosine <=> Adenine. Deoxyadenosine + Orthophosphate <=> Adenine + 2-Deoxy-D-ribose 1-phosphate (R02557, EC 2.4.2.1). Catalysed by purine-nucleoside phosphorylase: deoD.
- ATP <=> dATP. ATP + Formate <=> dATP + CO2 + H2O (R11634, EC 1.1.98.6). Catalysed by ribonucleoside-triphosphate reductase (formate): nrdD.
- L-Methionine <=> Methanethiol. L-Methionine + H2O <=> Methanethiol + Ammonia + 2-Oxobutanoate (R00654, EC 4.4.1.11). Catalysed by methionine-gamma-lyase: megL (D0907_05530).
- L-Methionine <=> L-Methionine S-oxide. L-Methionine + Thioredoxin disulfide + H2O <=> L-Methionine S-oxide + Thioredoxin (R02025, EC 1.8.4.14). Catalysed by L-methionine (R)-S-oxide reductase: D0907_07520.
- Cob(I)yrinate a,c diamide <=> Adenosyl cobyrinate a,c diamide. Cob(I)yrinate a,c diamide + ATP <=> Adenosyl cobyrinate a,c diamide + Triphosphate (R05220, EC 2.5.1.17). Catalysed by cob(I)alamin adenosyltransferase: cobO.
- 1-(5'-Phosphoribosyl)-5-amino-4-imidazolecarboxamide <=> 5-Amino-4-imidazolecarboxyamide. 1-(5'-Phosphoribosyl)-5-amino-4-imidazolecarboxamide + Diphosphate <=> 5-Amino-4-imidazolecarboxyamide + 5-Phospho-alpha-D-ribose 1-diphosphate (R04378, EC 2.4.2.7). Catalysed by adenine phosphoribosyltransferase: D0907_10070.
- IMP <=> Inosine. ATP + Inosine <=> ADP + IMP (R01131, EC 2.7.1.73). Catalysed by inosine kinase: D0907_03105.
- Hypoxanthine <=> Deoxyinosine. Deoxyinosine + Orthophosphate <=> Hypoxanthine + 2-Deoxy-D-ribose 1-phosphate (R02748, EC 2.4.2.1). Catalysed by purine-nucleoside phosphorylase: deoD.
- Dimethylallyl diphosphate <=> tRNA containing 6-isopentenyladenosine. Dimethylallyl diphosphate + tRNA adenine <=> Diphosphate + tRNA containing 6-isopentenyladenosine (R01122, EC 2.5.1.75). Catalysed by tRNA dimethylallyltransferase: miaA (D0907_15285).
- 3-Methyl-2-oxobutanoic acid <=> L-Valine. L-Valine + Pyruvate <=> 3-Methyl-2-oxobutanoic acid + L-Alanine (R01215, EC 2.6.1.66). Catalysed by alanine-synthesizing transaminase: D0907_07090.
- 3-Methyl-2-oxobutanoic acid <=> L-Valine. L-Valine + H2O + NAD+ <=> 3-Methyl-2-oxobutanoic acid + Ammonia + NADH + H+ (R01434, EC 1.4.1.9). Catalysed by leucine dehydrogenase: D0907_10210.
- 3-Methyl-2-oxobutanoic acid <=> [Dihydrolipoyllysine-residue (2-methylpropanoyl)transferase] S-(2-methylpropanoyl)dihydrolipoyllysine. 3-Methyl-2-oxobutanoic acid + Enzyme N6-(lipoyl)lysine <=> [Dihydrolipoyllysine-residue (2-methylpropanoyl)transferase] S-(2-methylpropanoyl)dihydrolipoyllysine + CO2 (R01701, EC 1.2.4.4). Catalysed by 2-oxoisovalerate dehydrogenase E1 component subunit alpha: D0907_08675; 2-oxoisovalerate dehydrogenase E1 component subunit beta: D0907_08670.
- 2-Oxobutanoate <=> 2-(alpha-Hydroxypropyl)thiamine diphosphate. 2-Oxobutanoate + Thiamin diphosphate <=> 2-(alpha-Hydroxypropyl)thiamine diphosphate + CO2 (R10996, EC 1.2.4.4). Catalysed by 2-oxoisovalerate dehydrogenase E1 component subunit alpha: D0907_08675; 2-oxoisovalerate dehydrogenase E1 component subunit beta: D0907_08670.
- 2-(alpha-Hydroxypropyl)thiamine diphosphate <=> Enzyme N6-(S-propyldihydrolipoyl)lysine. 2-(alpha-Hydroxypropyl)thiamine diphosphate + Enzyme N6-(lipoyl)lysine <=> Enzyme N6-(S-propyldihydrolipoyl)lysine + Thiamin diphosphate (R10997, EC 1.2.4.4). Catalysed by 2-oxoisovalerate dehydrogenase E1 component subunit alpha: D0907_08675; 2-oxoisovalerate dehydrogenase E1 component subunit beta: D0907_08670.
- (S)-3-Methyl-2-oxopentanoic acid <=> L-Isoleucine. L-Isoleucine + NAD+ + H2O <=> (S)-3-Methyl-2-oxopentanoic acid + Ammonia + NADH + H+ (R02196, EC 1.4.1.9). Catalysed by leucine dehydrogenase: D0907_10210.
- (S)-3-Methyl-2-oxopentanoic acid <=> [Dihydrolipoyllysine-residue (2-methylpropanoyl)transferase] S-(2-methylbutanoyl)dihydrolipoyllysine. (S)-3-Methyl-2-oxopentanoic acid + Enzyme N6-(lipoyl)lysine <=> [Dihydrolipoyllysine-residue (2-methylpropanoyl)transferase] S-(2-methylbutanoyl)dihydrolipoyllysine + CO2 (R04225, EC 1.2.4.4). Catalysed by 2-oxoisovalerate dehydrogenase E1 component subunit alpha: D0907_08675; 2-oxoisovalerate dehydrogenase E1 component subunit beta: D0907_08670.
- (S)-2-Methylbutanoyl-CoA <=> [Dihydrolipoyllysine-residue (2-methylpropanoyl)transferase] S-(2-methylbutanoyl)dihydrolipoyllysine. (S)-2-Methylbutanoyl-CoA + Enzyme N6-(dihydrolipoyl)lysine <=> CoA + [Dihydrolipoyllysine-residue (2-methylpropanoyl)transferase] S-(2-methylbutanoyl)dihydrolipoyllysine (R03174, EC 2.3.1.168). Catalysed by 2-oxoisovalerate dehydrogenase E2 component (dihydrolipoyl transacylase): D0907_08665.
- D-Fructose <=> D-Fructose 6-phosphate. ATP + D-Fructose <=> ADP + D-Fructose 6-phosphate (R00760, EC 2.7.1.4). Catalysed by fructokinase: D0907_17225.

The pathway described above: Metabolic pathways - Pseudoalteromonas lipolytica
KEGG pathway pdj01100
